filtered-Reactions.tbl (DriesClose/Validation-PaRMMoSaHN): pyruvate fermentation to butanol II (engineered)
Organism: an organism or community that the file does not name
4 reactions and 3 genes.

- 2 Acetyl-CoA ⇌ CoA + Acetoacetyl-CoA in the cytosol. Acetyl-CoA:acetyl-CoA C-acetyltransferase (EC 2.3.1.16, 2.3.1.9), encoded by EABAIN_08110 or EABAIN_09725.
- NAD + CoA + Butanal ⇌ H+ + NADH + Butyryl-CoA in the cytosol. butanal:NAD+ oxidoreductase (CoA-acylating) (EC 1.2.1.57), encoded by EABAIN_11850.
- NADP + CoA + Butanal ⇌ H+ + NADPH + Butyryl-CoA in the cytosol. butanal:NADP+ oxidoreductase (CoA-acylating) (EC 1.2.1.57), encoded by EABAIN_11850.
- Acetyl-CoA + Butyryl-CoA ⇌ CoA + 3-Oxohexanoyl-CoA in the cytosol. butanoyl-CoA:acetyl-CoA C-butanoyltransferase (EC 2.3.1.9, 2.3.1.16), encoded by EABAIN_08110 or EABAIN_09725.

Genes: EABAIN_08110, EABAIN_09725, EABAIN_11850